One subsystem of output_orthofinder_from_ec042 (PaulineGHG/aucomana), a genome-scale metabolic model of an organism or community that the file does not name: 4 reactions and 6 genes.

reaction | equation | compartment | EC | gene rule | PMID
ribonucleoside-diphosphate reductase 1 | CDP + a reduced thioredoxin -> dCDP + an oxidized thioredoxin + H2O | cytosol | - | (EcHS_A2375) or (EcHS_A2812) or (EcHS_A2374) or (EcHS_A2811) | -
Thymidylate kinase | ATP + dTMP -> ADP + dTDP | cytosol | - | EcHS_A1220 | -
deoxyuridine 5'-triphosphate nucleotidohydrolase | dUTP + H2O -> H+ + dUMP + diphosphate | cytosol | - | EcHS_A3849 | -
ribonucleoside-diphosphate reductase 1 | UDP + a reduced thioredoxin -> dUDP + an oxidized thioredoxin + H2O | cytosol | - | (EcHS_A2375) or (EcHS_A2812) or (EcHS_A2374) or (EcHS_A2811) | -

Genes: EcHS_A2375, EcHS_A2812, EcHS_A2374, EcHS_A2811, EcHS_A1220, EcHS_A3849

Subsystem: pyrimidine deoxyribonucleotides de novo biosynthesis III